AGORA2 Streptococcus mutans TCI 125: Nucleotide sugar metabolism
Organism: Streptococcus mutans TCI 125
4 reactions and 8 genes.

1. CDP-3,6-dideoxy-D-glucose 2-epimerase (DDOGE)
   CDP-3,6-dideoxy-D-glucose <-> CDP-3,6-dideoxy-D-mannose  (cytosol)
   Genes: wecB or K75_RS0106300

2. Glucose-1-Phosphate Thymidylyltransferase (G1PTT), EC 2.7.7.24
   dTTP + D-Glucose 1-phosphate + H+ -> dTDP-glucose(2-) + Diphosphate  (cytosol)
   Genes: K75_RS0106395 or rfbA
   MetaNetX MNXR69063

3. DTDPglucose 4, 6-Dehydratase (TDPGDH), EC 4.2.1.46
   dTDP-glucose(2-) -> dTDP-4-dehydro-6-deoxy-alpha-D-glucose(2-) + H2O  (cytosol)
   Genes: K75_RS0106380 or rfbB
   MetaNetX MNXR5009

4. ATP:D-ribose-5-phosphate 1-phosphotransferase (R5PPT)
   ATP + alpha-D-Ribose 5-phosphate <-> ADP + H+ + D-Ribose 1,5-bisphosphate  (cytosol)
   Genes: K75_RS0104815 or WP_002266760.1